Nitrogen metabolism - Selenomonas sp. oral taxon 478
KEGG pathway sele00910
Organism: Selenomonas sp. oral taxon 478 (Prokaryotes > Bacteria > other Bacillota > Selenomonas)
The steps and any description are KEGG's general ones. This genome's genes are matched to them by orthology.
Class: Metabolism > Energy metabolism

[Dissimilatory nitrate reduction, nitrate => ammonia (module M00530, complete in this genome)]
Step 1: Nitrate => Nitrite. Nitrite + Acceptor + H2O <=> Nitrate + Reduced acceptor (R00798, EC 1.7.99.-). Catalysed by nitrate reductase / nitrite oxidoreductase, alpha subunit: narZ (ADJ74_05305); nitrate reductase / nitrite oxidoreductase, beta subunit: narH (ADJ74_05310); nitrate reductase gamma subunit: ADJ74_05320. Alternatively: Nitrate + Hydroquinone <=> Nitrite + Quinone + H2O (R09497, EC 1.7.5.1). Catalysed by nitrate reductase / nitrite oxidoreductase, alpha subunit: narZ; nitrate reductase / nitrite oxidoreductase, beta subunit: narH; nitrate reductase gamma subunit: ADJ74_05320.
Step 2: Nitrite => Ammonia. Ammonia + 2 H2O + 6 Ferricytochrome c <=> Nitrite + 6 Ferrocytochrome c + 6 H+ (R05712, EC 1.7.2.2). Catalysed by nitrite reductase (cytochrome c-552): ADJ74_08470; cytochrome c nitrite reductase small subunit: ADJ74_08465.

[Further reactions]
  Nitrogen => Ammonia. 16 ATP + Nitrogen + 8 Reduced ferredoxin + 8 H+ + 16 H2O <=> 16 Orthophosphate + 16 ADP + 8 Oxidized ferredoxin + 2 Ammonia + Hydrogen (R05185, EC 1.18.6.1). Catalysed by nitrogenase molybdenum-iron protein alpha chain: ADJ74_07605; nitrogenase iron protein NifH: ADJ74_07600.
  Ammonia => L-Glutamine. ATP + L-Glutamate + Ammonia <=> ADP + Orthophosphate + L-Glutamine (R00253, EC 6.3.1.2). Catalysed by glutamine synthetase: ADJ74_08345.
  L-Glutamate <=> Ammonia. L-Glutamate + NADP+ + H2O <=> 2-Oxoglutarate + Ammonia + NADPH + H+ (R00248, EC 1.4.1.13, 1.4.1.4). Catalysed by glutamate dehydrogenase (NADP+): ADJ74_09625; glutamate synthase (NADPH) small chain: ADJ74_08580.
  L-Glutamine => L-Glutamate. 2 L-Glutamate + NADP+ <=> L-Glutamine + 2-Oxoglutarate + NADPH + H+ (R00114, EC 1.4.1.13). Catalysed by glutamate synthase (NADPH) small chain: ADJ74_08580.
  CO2 => HCO3-. HCO3- + H+ <=> CO2 + H2O (R10092, EC 4.2.1.1). Catalysed by carbonic anhydrase: ADJ74_06500; carbonic anhydrase: ADJ74_06355.
  Hydroxylamine => Ammonia. Ammonia + NAD+ + H2O <=> Hydroxylamine + NADH + H+ (R00143, EC 1.7.99.1). Catalysed by hydroxylamine reductase: ADJ74_06675.
  2-Nitropropane => Nitrite. Ethylnitronate + Oxygen + Reduced FMN <=> Acetaldehyde + Nitrite + FMN + H2O (R00025, EC 1.13.12.16). Catalysed by nitronate monooxygenase: ADJ74_00485.

[Other genes on the map]
  ADJ74_06940: nitrate/nitrite transporter NarK [K02575]

[Modules complete in this genome]
  Dissimilatory nitrate reduction, nitrate => ammonia (M00530)
